One subsystem of GCA_030296915.1 (dienerlab/2026_strain_course), a genome-scale metabolic model of an organism or community that the file does not name: 5 reactions and 1 gene.

- ATP + CoA + Acetate -> PPi + H+ + AMP + Acetyl-CoA in the cytosol. Acetate:CoA ligase (AMP-forming) (EC 6.2.1.1), no gene assigned.
- CoA + 7-Methyl-3-oxo-6-octenoyl-CoA <-> Acetyl-CoA + 5-Methylhex-4-enoyl-CoA in the cytosol. 7-methyl-3-oxo-6-octenoyl-CoA:acetyl-CoA C-acyltransferase (EC 2.3.1.16, 2.3.1.9), encoded by AP028031_1_1643.
- CoA + 5-Methyl-3-oxo-4-hexenoyl-CoA <-> H+ + Acetyl-CoA + Dimethylacryloyl-CoA in the cytosol. 3-methylcrotonyl-CoA:acetyl-CoA C-acyltransferase (EC 2.3.1.16, 2.3.1.9), encoded by AP028031_1_1643.
- ATP + Acetate -> PPi + Acetyl adenylate in the cytosol. ATP:acetate adenylyltransferase (EC 6.2.1.1), no gene assigned.
- CoA + Acetyl adenylate -> H+ + AMP + Acetyl-CoA in the cytosol. acetyl adenylate:CoA acetyltransferase (EC 6.2.1.1), no gene assigned.

Subsystem: cis-genanyl-CoA degradation